Biosynthesis of secondary metabolites - Wolbachia endosymbiont of Drosophila pseudotakahashii
KEGG pathway wev01110
Organism: Wolbachia endosymbiont of Drosophila pseudotakahashii (Prokaryotes > Bacteria > Alphaproteobacteria > Wolbachia)
Derived from the reference map by orthology, which does not show that the pathway is active here.
Class: Pathway map

## Riboflavin biosynthesis, plants and bacteria, GTP => riboflavin/FMN/FAD (module M00125, partly present)
(1) GTP <=> 2,5-Diamino-6-(5-phospho-D-ribosylamino)pyrimidin-4(3H)-one. GTP + 4 H2O <=> Formate + 2,5-Diamino-6-(5-phospho-D-ribosylamino)pyrimidin-4(3H)-one + 2 Orthophosphate (R00425, EC 3.5.4.25). Catalysed by GTP cyclohydrolase II: ONI09_00020.
(2) 2,5-Diamino-6-(5-phospho-D-ribosylamino)pyrimidin-4(3H)-one <=> 5-Amino-6-(5'-phosphoribosylamino)uracil. 2,5-Diamino-6-(5-phospho-D-ribosylamino)pyrimidin-4(3H)-one + H2O <=> 5-Amino-6-(5'-phosphoribosylamino)uracil + Ammonia (R03459, EC 3.5.4.26). Catalysed by diaminohydroxyphosphoribosylaminopyrimidine deaminase / 5-amino-6-(5-phosphoribosylamino)uracil reductase: ribD (ONI09_02700).
(3) 5-Amino-6-(5'-phosphoribosylamino)uracil <=> 5-Amino-6-(5'-phospho-D-ribitylamino)uracil. 5-Amino-6-(5'-phospho-D-ribitylamino)uracil + NADP+ <=> 5-Amino-6-(5'-phosphoribosylamino)uracil + NADPH + H+ (R03458, EC 1.1.1.193). Catalysed by diaminohydroxyphosphoribosylaminopyrimidine deaminase / 5-amino-6-(5-phosphoribosylamino)uracil reductase: ribD.
(4) 5-Amino-6-(5'-phospho-D-ribitylamino)uracil <=> 5-Amino-6-(1-D-ribitylamino)uracil. Reaction R07280. No gene is listed for this step.
(5) New starting compound: D-Ribulose 5-phosphate <=> L-3,4-Dihydroxybutan-2-one 4-phosphate. D-Ribulose 5-phosphate <=> L-3,4-Dihydroxybutan-2-one 4-phosphate + Formate (R07281, EC 4.1.99.12). Catalysed by 3,4-dihydroxy 2-butanone 4-phosphate synthase: ribB (ONI09_03005).
(6) 5-Amino-6-(1-D-ribitylamino)uracil + L-3,4-Dihydroxybutan-2-one 4-phosphate <=> 6,7-Dimethyl-8-(D-ribityl)lumazine. 5-Amino-6-(1-D-ribitylamino)uracil + L-3,4-Dihydroxybutan-2-one 4-phosphate <=> 6,7-Dimethyl-8-(D-ribityl)lumazine + 2 H2O + Orthophosphate (R04457, EC 2.5.1.78). Catalysed by 6,7-dimethyl-8-ribityllumazine synthase: ONI09_05320.
(7) 6,7-Dimethyl-8-(D-ribityl)lumazine <=> Riboflavin. 2 6,7-Dimethyl-8-(D-ribityl)lumazine <=> Riboflavin + 5-Amino-6-(1-D-ribitylamino)uracil (R00066, EC 2.5.1.9). Catalysed by riboflavin synthase: ONI09_05820.
(8) Riboflavin <=> FMN. ATP + Riboflavin <=> ADP + FMN (R00549, EC 2.7.1.26). Catalysed by riboflavin kinase / FMN adenylyltransferase: ribF (ONI09_02435).
(9) FMN <=> FAD. ATP + FMN <=> Diphosphate + FAD (R00161, EC 2.7.7.2). Catalysed by riboflavin kinase / FMN adenylyltransferase: ribF.

## Ubiquinone biosynthesis, prokaryotes, chorismate (+ polyprenyl-PP) => ubiquinol (module M00117, partly present)
(1) Chorismate <=> 4-Hydroxybenzoate. Reaction R01302. No gene is listed for this step.
(2) 4-Hydroxybenzoate + all-trans-Polyprenyl diphosphate <=> 4-Hydroxy-3-polyprenylbenzoate. all-trans-Polyprenyl diphosphate + 4-Hydroxybenzoate <=> 4-Hydroxy-3-polyprenylbenzoate + Diphosphate (R05000, EC 2.5.1.39). Catalysed by 4-hydroxybenzoate polyprenyltransferase: ubiA (ONI09_06765).
(3) 4-Hydroxy-3-polyprenylbenzoate <=> 2-Polyprenylphenol. 2-Polyprenylphenol + CO2 <=> 4-Hydroxy-3-polyprenylbenzoate (R04985, EC 4.1.1.98). Catalysed by 4-hydroxy-3-polyprenylbenzoate decarboxylase: ONI09_06755; flavin prenyltransferase: ONI09_05200.
(4) 2-Polyprenylphenol <=> 2-Polyprenyl-6-hydroxyphenol. Reaction R08768. No gene is listed for this step.
(5) 2-Polyprenyl-6-hydroxyphenol <=> 2-Polyprenyl-6-methoxyphenol. 2-Polyprenyl-6-hydroxyphenol + S-Adenosyl-L-methionine <=> 2-Polyprenyl-6-methoxyphenol + S-Adenosyl-L-homocysteine (R08769, EC 2.1.1.222). Catalysed by 2-polyprenyl-6-hydroxyphenyl methylase / 3-demethylubiquinone-9 3-methyltransferase: ubiG (ONI09_04385).
(6) 2-Polyprenyl-6-methoxyphenol <=> 2-Methoxy-6-all-trans-polyprenyl-1,4-benzoquinol. 2-Polyprenyl-6-methoxyphenol + Oxygen <=> 2-Methoxy-6-all-trans-polyprenyl-1,4-benzoquinol + H2O (R12658, EC 1.14.13.-). Catalysed by 2-octaprenyl-6-methoxyphenol hydroxylase: ubiH (ONI09_06045).
(7) 2-Methoxy-6-all-trans-polyprenyl-1,4-benzoquinol <=> 5-Methoxy-2-methyl-3-(all-trans-polyprenyl)benzene-1,4-diol. S-Adenosyl-L-methionine + 2-Methoxy-6-all-trans-polyprenyl-1,4-benzoquinol <=> S-Adenosyl-L-homocysteine + 5-Methoxy-2-methyl-3-(all-trans-polyprenyl)benzene-1,4-diol (R09737, EC 2.1.1.201). Catalysed by demethylmenaquinone methyltransferase / 2-methoxy-6-polyprenyl-1,4-benzoquinol methylase: ubiE (ONI09_04140).
(8) 5-Methoxy-2-methyl-3-(all-trans-polyprenyl)benzene-1,4-diol <=> 3-Demethylubiquinol. 5-Methoxy-2-methyl-3-(all-trans-polyprenyl)benzene-1,4-diol + Reduced acceptor + Oxygen <=> 3-Demethylubiquinol + Acceptor + H2O (R12067, EC 1.14.99.60). Catalysed by 3-demethoxyubiquinol 3-hydroxylase: ONI09_02085.
(9) 3-Demethylubiquinol <=> Ubiquinol. S-Adenosyl-L-methionine + 3-Demethylubiquinol <=> S-Adenosyl-L-homocysteine + Ubiquinol (R12657, EC 2.1.1.64). Catalysed by 2-polyprenyl-6-hydroxyphenyl methylase / 3-demethylubiquinone-9 3-methyltransferase: ubiG.

## Heme biosynthesis, plants and bacteria, glutamate => heme (module M00121, partly present)
(1) L-Glutamate <=> L-Glutamyl-tRNA(Glu). tRNA(Glu) + L-Glutamate + ATP <=> L-Glutamyl-tRNA(Glu) + Diphosphate + AMP (R05578, EC 6.1.1.17). Catalysed by glutamyl-tRNA synthetase: gltX (ONI09_02345), gltX (ONI09_03975).
(2) L-Glutamyl-tRNA(Glu) <=> (S)-4-Amino-5-oxopentanoate. Reaction R04109. No gene is listed for this step.
(3) (S)-4-Amino-5-oxopentanoate <=> 5-Aminolevulinate. Reaction R02272. No gene is listed for this step.
(4) 5-Aminolevulinate <=> Porphobilinogen. 2 5-Aminolevulinate <=> Porphobilinogen + 2 H2O (R00036, EC 4.2.1.24). Catalysed by porphobilinogen synthase: hemB (ONI09_05960).
(5) Porphobilinogen <=> Hydroxymethylbilane. 4 Porphobilinogen + H2O <=> Hydroxymethylbilane + 4 Ammonia (R00084, EC 2.5.1.61). Catalysed by hydroxymethylbilane synthase: hemC (ONI09_05125).
(6) Hydroxymethylbilane <=> Uroporphyrinogen III. Hydroxymethylbilane <=> Uroporphyrinogen III + H2O (R03165, EC 4.2.1.75). Catalysed by uroporphyrinogen-III synthase: ONI09_00965.
(7) Uroporphyrinogen III <=> Coproporphyrinogen III. Uroporphyrinogen III <=> Coproporphyrinogen III + 4 CO2 (R03197, EC 4.1.1.37). Catalysed by uroporphyrinogen decarboxylase: hemE (ONI09_01125).
(8) Coproporphyrinogen III <=> Protoporphyrinogen IX. Coproporphyrinogen III + Oxygen <=> Protoporphyrinogen IX + 2 CO2 + 2 H2O (R03220, EC 1.3.3.3). Catalysed by coproporphyrinogen III oxidase: hemF (ONI09_06275).
(9) Protoporphyrinogen IX => Protoporphyrin. Protoporphyrinogen IX + 3 Acceptor <=> Protoporphyrin + 3 Reduced acceptor (R12605, EC 1.3.99.-). Catalysed by protoporphyrinogen IX oxidase: hemJ (ONI09_04060).
(10) Protoporphyrin <=> Heme. Protoporphyrin + Fe2+ <=> Heme + 2 H+ (R00310, EC 4.98.1.1). Catalysed by protoporphyrin/coproporphyrin ferrochelatase: hemH (ONI09_00660).

## C5 isoprenoid biosynthesis, non-mevalonate pathway (module M00096, partly present)
(1) D-Glyceraldehyde 3-phosphate + Pyruvate <=> 1-Deoxy-D-xylulose 5-phosphate. Reaction R05636. No gene is listed for this step.
(2) 1-Deoxy-D-xylulose 5-phosphate <=> 2-C-Methyl-D-erythritol 4-phosphate. 2-C-Methyl-D-erythritol 4-phosphate + NADP+ <=> 1-Deoxy-D-xylulose 5-phosphate + NADPH + H+ (R05688, EC 1.1.1.267). Catalysed by 1-deoxy-D-xylulose-5-phosphate reductoisomerase: dxr (ONI09_00930).
(3) 2-C-Methyl-D-erythritol 4-phosphate <=> 4-(Cytidine 5'-diphospho)-2-C-methyl-D-erythritol. 2-C-Methyl-D-erythritol 4-phosphate + CTP <=> 4-(Cytidine 5'-diphospho)-2-C-methyl-D-erythritol + Diphosphate (R05633, EC 2.7.7.60). Catalysed by 2-C-methyl-D-erythritol 4-phosphate cytidylyltransferase / 2-C-methyl-D-erythritol 2,4-cyclodiphosphate synthase: ONI09_01970.
(4) 4-(Cytidine 5'-diphospho)-2-C-methyl-D-erythritol <=> 2-Phospho-4-(cytidine 5'-diphospho)-2-C-methyl-D-erythritol. 4-(Cytidine 5'-diphospho)-2-C-methyl-D-erythritol + ATP <=> 2-Phospho-4-(cytidine 5'-diphospho)-2-C-methyl-D-erythritol + ADP (R05634, EC 2.7.1.148). Catalysed by 4-diphosphocytidyl-2-C-methyl-D-erythritol kinase: ONI09_04325.
(5) 2-Phospho-4-(cytidine 5'-diphospho)-2-C-methyl-D-erythritol <=> 2-C-Methyl-D-erythritol 2,4-cyclodiphosphate. 2-Phospho-4-(cytidine 5'-diphospho)-2-C-methyl-D-erythritol <=> 2-C-Methyl-D-erythritol 2,4-cyclodiphosphate + CMP (R05637, EC 4.6.1.12). Catalysed by 2-C-methyl-D-erythritol 4-phosphate cytidylyltransferase / 2-C-methyl-D-erythritol 2,4-cyclodiphosphate synthase: ONI09_01970.
(6) 2-C-Methyl-D-erythritol 2,4-cyclodiphosphate <=> 1-Hydroxy-2-methyl-2-butenyl 4-diphosphate. 2-C-Methyl-D-erythritol 2,4-cyclodiphosphate + 2 Reduced ferredoxin <=> 1-Hydroxy-2-methyl-2-butenyl 4-diphosphate + H2O + 2 Oxidized ferredoxin (R08689, EC 1.17.7.1). Catalysed by (E)-4-hydroxy-3-methylbut-2-enyl-diphosphate synthase: ispG (ONI09_05755). Alternatively: 1-Hydroxy-2-methyl-2-butenyl 4-diphosphate + H2O + Oxidized flavodoxin <=> 2-C-Methyl-D-erythritol 2,4-cyclodiphosphate + Reduced flavodoxin (R10859, EC 1.17.7.3). Catalysed by (E)-4-hydroxy-3-methylbut-2-enyl-diphosphate synthase: ispG.
(7) 1-Hydroxy-2-methyl-2-butenyl 4-diphosphate <=> Isopentenyl diphosphate. 1-Hydroxy-2-methyl-2-butenyl 4-diphosphate + 2 Reduced ferredoxin + 2 H+ <=> Isopentenyl diphosphate + 2 Oxidized ferredoxin + H2O (R05884, EC 1.17.7.4). Catalysed by 4-hydroxy-3-methylbut-2-en-1-yl diphosphate reductase: ispH (ONI09_06545).
(8) Isopentenyl diphosphate <=> Dimethylallyl diphosphate. Reaction R01123. No gene is listed for this step.

## Lysine biosynthesis, DAP aminotransferase pathway, aspartate => lysine (module M00527, partly present)
(1) L-Aspartate <=> 4-Phospho-L-aspartate. ATP + L-Aspartate <=> ADP + 4-Phospho-L-aspartate (R00480, EC 2.7.2.4). Catalysed by aspartate kinase: ONI09_00870.
(2) 4-Phospho-L-aspartate <=> L-Aspartate 4-semialdehyde. L-Aspartate 4-semialdehyde + Orthophosphate + NADP+ <=> 4-Phospho-L-aspartate + NADPH + H+ (R02291, EC 1.2.1.11). Catalysed by aspartate-semialdehyde dehydrogenase: ONI09_00420.
(3) L-Aspartate 4-semialdehyde <=> (2S,4S)-4-Hydroxy-2,3,4,5-tetrahydrodipicolinate. L-Aspartate 4-semialdehyde + Pyruvate <=> (2S,4S)-4-Hydroxy-2,3,4,5-tetrahydrodipicolinate + H2O (R10147, EC 4.3.3.7). Catalysed by 4-hydroxy-tetrahydrodipicolinate synthase: dapA (ONI09_02355).
(4) (2S,4S)-4-Hydroxy-2,3,4,5-tetrahydrodipicolinate <=> 2,3,4,5-Tetrahydrodipicolinate. 2,3,4,5-Tetrahydrodipicolinate + NAD+ + H2O <=> (2S,4S)-4-Hydroxy-2,3,4,5-tetrahydrodipicolinate + NADH + H+ (R04198, EC 1.17.1.8). Catalysed by 4-hydroxy-tetrahydrodipicolinate reductase: dapB (ONI09_04295). Alternatively: 2,3,4,5-Tetrahydrodipicolinate + NADP+ + H2O <=> (2S,4S)-4-Hydroxy-2,3,4,5-tetrahydrodipicolinate + NADPH + H+ (R04199, EC 1.17.1.8). Catalysed by 4-hydroxy-tetrahydrodipicolinate reductase: dapB.
(5) 2,3,4,5-Tetrahydrodipicolinate <=> LL-2,6-Diaminoheptanedioate. Reaction R07613. No gene is listed for this step.
(6) LL-2,6-Diaminoheptanedioate <=> meso-2,6-Diaminoheptanedioate (R02735, EC 5.1.1.7). Catalysed by diaminopimelate epimerase: dapF (ONI09_06230).
(7) meso-2,6-Diaminoheptanedioate <=> L-Lysine. Reaction R00451. No gene is listed for this step.

## Glyoxylate cycle (module M00012, partly present)
(1) Acetyl-CoA + Oxaloacetate <=> Citrate. Citrate + CoA <=> Acetyl-CoA + H2O + Oxaloacetate (R00351, EC 2.3.3.1). Catalysed by citrate synthase: ONI09_02000.
(2) Citrate <=> cis-Aconitate. Citrate <=> cis-Aconitate + H2O (R01325, EC 4.2.1.3). Catalysed by aconitate hydratase A / 2-methylisocitrate dehydratase: acnA (ONI09_05700).
(3) cis-Aconitate <=> Isocitrate. Isocitrate <=> cis-Aconitate + H2O (R01900, EC 4.2.1.3). Catalysed by aconitate hydratase A / 2-methylisocitrate dehydratase: acnA.
(4) Isocitrate <=> Glyoxylate. Reaction R00479. No gene is listed for this step.
(5) Acetyl-CoA + Glyoxylate => (S)-Malate. Reaction R00472 or R00473 then R10612. No gene is listed for this step.
(6) (S)-Malate <=> Oxaloacetate. (S)-Malate + NAD+ <=> Oxaloacetate + NADH + H+ (R00342, EC 1.1.1.37). Catalysed by malate dehydrogenase: mdh (ONI09_01875).

## C10-C20 isoprenoid biosynthesis, bacteria (module M00364, partly present)
(1) Dimethylallyl diphosphate + Isopentenyl diphosphate <=> Geranyl diphosphate. Dimethylallyl diphosphate + Isopentenyl diphosphate <=> Diphosphate + Geranyl diphosphate (R01658, EC 2.5.1.1). Catalysed by farnesyl diphosphate synthase: ONI09_00690.
(2) Geranyl diphosphate + Isopentenyl diphosphate <=> trans,trans-Farnesyl diphosphate. Geranyl diphosphate + Isopentenyl diphosphate <=> Diphosphate + trans,trans-Farnesyl diphosphate (R02003, EC 2.5.1.10). Catalysed by farnesyl diphosphate synthase: ONI09_00690.
(3) trans,trans-Farnesyl diphosphate + Isopentenyl diphosphate <=> Geranylgeranyl diphosphate. Reaction R02061. No gene is listed for this step.

## Further reactions
  trans-Anhydromevalonate 5-phosphate <=> Isopentenyl phosphate. trans-Anhydromevalonate 5-phosphate <=> Isopentenyl phosphate + CO2 (R12895, EC 4.1.1.126). Catalysed by flavin prenyltransferase: ONI09_05200.
  2-Phosphoglycolate <=> Glycolate. 2-Phosphoglycolate + H2O <=> Glycolate + Orthophosphate (R01334, EC 3.1.3.18). Catalysed by phosphoglycolate phosphatase: ONI09_06425.
  Glycine <=> L-Serine. 5,10-Methylenetetrahydrofolate + Glycine + H2O <=> Tetrahydrofolate + L-Serine (R00945, EC 2.1.2.1). Catalysed by glycine hydroxymethyltransferase: ONI09_01165.
  Glycine <=> Ammonia. Glycine + Tetrahydrofolate + NAD+ <=> 5,10-Methylenetetrahydrofolate + Ammonia + CO2 + NADH + H+ (R01221, EC 1.4.1.27). Catalysed by dihydrolipoyl dehydrogenase: lpdA (ONI09_02470), lpdA (ONI09_04535).
  Demethylmenaquinol <=> Menaquinol. Demethylmenaquinol + S-Adenosyl-L-methionine <=> Menaquinol + S-Adenosyl-L-homocysteine (R09736, EC 2.1.1.163). Catalysed by demethylmenaquinone methyltransferase / 2-methoxy-6-polyprenyl-1,4-benzoquinol methylase: ubiE.
  D-Mannose 6-phosphate <=> D-Mannose 1-phosphate (R01818, EC 5.4.2.8). Catalysed by phosphomannomutase: ONI09_02765.
  Glycine <=> 5-Aminolevulinate. Succinyl-CoA + Glycine <=> 5-Aminolevulinate + CoA + CO2 (R00830, EC 2.3.1.37). Catalysed by 5-aminolevulinate synthase: hemA (ONI09_06575).
  Anthraniloyl-CoA <=> 2-Methylquinolin-4-ol. Anthraniloyl-CoA + 2 Malonyl-CoA <=> 2-Methylquinolin-4-ol + 3 CO2 + 3 CoA (R12049, EC 2.3.1.-). Catalysed by acyl carrier protein: acpP (ONI09_00695).
  L-Methionine <=> S-Adenosyl-L-methionine. Orthophosphate + Diphosphate + S-Adenosyl-L-methionine <=> ATP + L-Methionine + H2O (R00177, EC 2.5.1.6). Catalysed by S-adenosylmethionine synthetase: metK (ONI09_05855).
  Ammonia <=> L-Glutamine. ATP + L-Glutamate + Ammonia <=> ADP + Orthophosphate + L-Glutamine (R00253, EC 6.3.1.2). Catalysed by glutamine synthetase: ONI09_06795.
  L-Glutamine <=> Carbamoyl phosphate. 2 ATP + L-Glutamine + HCO3- + H2O <=> 2 ADP + Orthophosphate + L-Glutamate + Carbamoyl phosphate (R00575, EC 6.3.5.5). Catalysed by carbamoyl-phosphate synthase large subunit: carB (ONI09_06645); carbamoyl-phosphate synthase small subunit: carA (ONI09_02835).
  Phenylpyruvate <=> L-Phenylalanine. L-Phenylalanine + 2-Oxoglutarate <=> Phenylpyruvate + L-Glutamate (R00694, EC 2.6.1.1). Catalysed by aspartate aminotransferase: ONI09_01130.
  L-Glutamate + L-Cysteine => gamma-L-Glutamyl-L-cysteine. ATP + L-Glutamate + L-Cysteine <=> ADP + Orthophosphate + gamma-L-Glutamyl-L-cysteine (R00894, EC 6.3.2.2). Catalysed by glutamate---cysteine ligase: gshA (ONI09_00670).
  trans,trans-Farnesyl diphosphate <=> di-trans,poly-cis-Undecaprenyl diphosphate. trans,trans-Farnesyl diphosphate + 8 Isopentenyl diphosphate <=> di-trans,poly-cis-Undecaprenyl diphosphate + 8 Diphosphate (R06447, EC 2.5.1.31). Catalysed by undecaprenyl diphosphate synthase: uppS (ONI09_05065).
  trans,trans-Farnesyl diphosphate <=> all-trans-Octaprenyl diphosphate. trans,trans-Farnesyl diphosphate + 5 Isopentenyl diphosphate <=> all-trans-Octaprenyl diphosphate + 5 Diphosphate (R09248, EC 2.5.1.90). Catalysed by octaprenyl-diphosphate synthase: ONI09_01320.
  Acyl-carrier protein + Malonyl-CoA <=> Malonyl-[acyl-carrier protein]. Malonyl-CoA + Acyl-carrier protein <=> CoA + Malonyl-[acyl-carrier protein] (R01626, EC 2.3.1.39). Catalysed by [acyl-carrier-protein] S-malonyltransferase: fabD (ONI09_01665).
  Malonyl-CoA <=> Dodecanoyl-[acyl-carrier protein]. Malonyl-CoA + Acetyl-CoA <=> Dodecanoyl-[acyl-carrier protein] (R11671). Catalysed by 3-oxoacyl-[acyl-carrier protein] reductase: fabG (ONI09_03020); enoyl-[acyl-carrier protein] reductase I: ONI09_05605; [acyl-carrier-protein] S-malonyltransferase: fabD.
  L-Aspartate <=> Oxaloacetate. L-Aspartate + 2-Oxoglutarate <=> Oxaloacetate + L-Glutamate (R00355, EC 2.6.1.1). Catalysed by aspartate aminotransferase: ONI09_01130.
  Glycerone phosphate <=> sn-Glycerol 1-phosphate. sn-Glycerol 1-phosphate + NAD+ <=> Glycerone phosphate + NADH + H+ (R05679, EC 1.1.1.261). Catalysed by glycerol-1-phosphate dehydrogenase [NAD(P)+]: ONI09_02300.
  Glycerone phosphate <=> sn-Glycerol 1-phosphate. sn-Glycerol 1-phosphate + NADP+ <=> Glycerone phosphate + NADPH + H+ (R05680, EC 1.1.1.261). Catalysed by glycerol-1-phosphate dehydrogenase [NAD(P)+]: ONI09_02300.
  Pyruvate <=> Acetyl-CoA. Pyruvate + CoA + NAD+ <=> Acetyl-CoA + CO2 + NADH + H+ (R00209, EC 1.2.1.104). Catalysed by pyruvate dehydrogenase E1 component subunit alpha: pdhA (ONI09_04065); pyruvate dehydrogenase E1 component subunit beta: ONI09_03760; dihydrolipoyl dehydrogenase: lpdA; pyruvate dehydrogenase E2 component (dihydrolipoyllysine-residue acetyltransferase): ONI09_00620.
  4-Coumarate <=> 4-Hydroxystyrene. 4-Coumarate <=> 4-Hydroxystyrene + CO2 (R02952, EC 4.1.1.102). Catalysed by flavin prenyltransferase: ONI09_05200.
  L-Tyrosine <=> 3-(4-Hydroxyphenyl)pyruvate. L-Tyrosine + 2-Oxoglutarate <=> 3-(4-Hydroxyphenyl)pyruvate + L-Glutamate (R00734, EC 2.6.1.1). Catalysed by aspartate aminotransferase: ONI09_01130.
  Dimethylallyl diphosphate <=> tRNA containing 6-isopentenyladenosine. Dimethylallyl diphosphate + tRNA adenine <=> Diphosphate + tRNA containing 6-isopentenyladenosine (R01122, EC 2.5.1.75). Catalysed by tRNA dimethylallyltransferase: miaA (ONI09_01410).
  Dimethylallyl diphosphate <=> 1-Hydroxy-2-methyl-2-butenyl 4-diphosphate. Dimethylallyl diphosphate + 2 Oxidized ferredoxin + H2O <=> 1-Hydroxy-2-methyl-2-butenyl 4-diphosphate + 2 Reduced ferredoxin + 2 H+ (R08210, EC 1.17.7.4). Catalysed by 4-hydroxy-3-methylbut-2-en-1-yl diphosphate reductase: ispH.
  2-Oxoglutarate <=> Succinyl-CoA. 2-Oxoglutarate + CoA + NAD+ <=> Succinyl-CoA + CO2 + NADH + H+ (R08549, EC 1.2.1.105). Catalysed by 2-oxoglutarate dehydrogenase E1 component: ONI09_06725; dihydrolipoyl dehydrogenase: lpdA; 2-oxoglutarate dehydrogenase E2 component (dihydrolipoamide succinyltransferase): odhB (ONI09_05135).
  N-Acetyl-L-glutamate <=> N-Acetyl-L-glutamate 5-phosphate. ATP + N-Acetyl-L-glutamate <=> ADP + N-Acetyl-L-glutamate 5-phosphate (R02649, EC 2.7.2.8). Catalysed by acetylglutamate kinase: argB (ONI09_05290).
  Uroporphyrinogen I <=> Coproporphyrinogen I. Uroporphyrinogen I <=> Coproporphyrinogen I + 4 CO2 (R04972, EC 4.1.1.37). Catalysed by uroporphyrinogen decarboxylase: hemE.
  Heme <=> Heme O. Heme + H2O + trans,trans-Farnesyl diphosphate <=> Heme O + Diphosphate (R07411, EC 2.5.1.141). Catalysed by heme o synthase: ONI09_04645.
  Heme O <=> Heme A. Heme O + H2O + 2 Acceptor <=> Heme A + 2 Reduced acceptor (R07412, EC 1.17.99.9). Catalysed by heme a synthase: ONI09_03990.
  3-Phospho-D-glycerate <=> 3-Phospho-D-glyceroyl phosphate. ATP + 3-Phospho-D-glycerate <=> ADP + 3-Phospho-D-glyceroyl phosphate (R01512, EC 2.7.2.3). Catalysed by phosphoglycerate kinase: ONI09_00565.
  L-Cystathionine <=> L-Homocysteine. L-Cystathionine + H2O <=> L-Homocysteine + Ammonia + Pyruvate (R01286, EC 4.4.1.13). Catalysed by cysteine-S-conjugate beta-lyase: metC (ONI09_00385).
  2-Phospho-D-glycerate <=> Phosphoenolpyruvate. 2-Phospho-D-glycerate <=> Phosphoenolpyruvate + H2O (R00658, EC 4.2.1.11). Catalysed by enolase 1/2/3: eno (ONI09_04975).
  2-Phospho-D-glycerate <=> 3-Phospho-D-glycerate (R01518, EC 5.4.2.12). Catalysed by 2,3-bisphosphoglycerate-independent phosphoglycerate mutase: gpmI (ONI09_01660).
  Ammonia <=> L-Glutamine. L-Glutamine + H2O <=> L-Glutamate + Ammonia (R00256, EC 3.5.1.2, 6.3.5.5). Catalysed by carbamoyl-phosphate synthase large subunit: carB; carbamoyl-phosphate synthase small subunit: carA; phosphoribosylformylglycinamidine synthase subunit PurQ / glutaminase: ONI09_01080.
  CDP-diacylglycerol <=> Phosphatidylserine. CDP-diacylglycerol + L-Serine <=> CMP + Phosphatidylserine (R01800, EC 2.7.8.8). Catalysed by CDP-diacylglycerol---serine O-phosphatidyltransferase: ONI09_01225.
  Phosphatidylserine <=> Phosphatidylethanolamine. Phosphatidylserine <=> Phosphatidylethanolamine + CO2 (R02055, EC 4.1.1.65). Catalysed by phosphatidylserine decarboxylase: ONI09_01230.
  Phosphatidate <=> CDP-diacylglycerol. CTP + Phosphatidate <=> Diphosphate + CDP-diacylglycerol (R01799, EC 2.7.7.41). Catalysed by phosphatidate cytidylyltransferase: ONI09_05060.
  Phosphatidate <=> 1-Acyl-sn-glycerol 3-phosphate. Phosphatidate + CoA <=> 1-Acyl-sn-glycerol 3-phosphate + Acyl-CoA (R02241, EC 2.3.1.51). Catalysed by 1-acyl-sn-glycerol-3-phosphate acyltransferase: ONI09_01990.
  1,2-Diacyl-sn-glycerol <=> Phosphatidate. ATP + 1,2-Diacyl-sn-glycerol <=> ADP + Phosphatidate (R02240, EC 2.7.1.107). Catalysed by diacylglycerol kinase (ATP): ONI09_00545.
  ADP <=> ATP. ATP + NDP <=> ADP + Nucleoside triphosphate (R00331, EC 2.7.4.6). Catalysed by nucleoside-diphosphate kinase: ndk (ONI09_00650).
  sn-Glycerol 3-phosphate <=> Glycerone phosphate. sn-Glycerol 3-phosphate + NAD+ <=> Glycerone phosphate + NADH + H+ (R00842, EC 1.1.1.94). Catalysed by glycerol-3-phosphate dehydrogenase (NAD(P)+): ONI09_02595.
  sn-Glycerol 3-phosphate <=> Glycerone phosphate. sn-Glycerol 3-phosphate + NADP+ <=> Glycerone phosphate + NADPH + H+ (R00844, EC 1.1.1.94). Catalysed by glycerol-3-phosphate dehydrogenase (NAD(P)+): ONI09_02595.
  sn-Glycerol 3-phosphate <=> 1-Acyl-sn-glycerol 3-phosphate. Acyl phosphate + sn-Glycerol 3-phosphate <=> 1-Acyl-sn-glycerol 3-phosphate + Orthophosphate (R12241, EC 2.3.1.275). Catalysed by acyl phosphate:glycerol-3-phosphate acyltransferase: plsY (ONI09_01210).
  D-Ribulose 5-phosphate <=> D-Xylulose 5-phosphate (R01529, EC 5.1.3.1). Catalysed by ribulose-phosphate 3-epimerase: rpe (ONI09_02690).
  2-Polyprenyl-6-methoxyphenol <=> 2-Polyprenyl-6-methoxy-1,4-benzoquinone. 2-Polyprenyl-6-methoxyphenol + Oxygen <=> 2-Polyprenyl-6-methoxy-1,4-benzoquinone + H2O (R08773, EC 1.14.13.-). Catalysed by 2-octaprenyl-6-methoxyphenol hydroxylase: ubiH.
  2-Polyprenyl-6-methoxy-1,4-benzoquinone <=> 2-Polyprenyl-3-methyl-6-methoxy-1,4-benzoquinone. 2-Polyprenyl-6-methoxy-1,4-benzoquinone + S-Adenosyl-L-methionine <=> 2-Polyprenyl-3-methyl-6-methoxy-1,4-benzoquinone + S-Adenosyl-L-homocysteine (R08774). Catalysed by demethylmenaquinone methyltransferase / 2-methoxy-6-polyprenyl-1,4-benzoquinol methylase: ubiE.
  2-Polyprenyl-3-methyl-6-methoxy-1,4-benzoquinone <=> 2-Polyprenyl-3-methyl-5-hydroxy-6-methoxy-1,4-benzoquinone. 2-Polyprenyl-3-methyl-6-methoxy-1,4-benzoquinone + Reduced acceptor + Oxygen <=> 2-Polyprenyl-3-methyl-5-hydroxy-6-methoxy-1,4-benzoquinone + Acceptor + H2O (R08775, EC 1.14.13.-). Catalysed by 3-demethoxyubiquinol 3-hydroxylase: ONI09_02085.
  D-Fructose 1,6-bisphosphate <=> Glycerone phosphate + D-Glyceraldehyde 3-phosphate (R01068, EC 4.1.2.13). Catalysed by fructose-bisphosphate aldolase, class I: ONI09_06375.
  D-Glyceraldehyde 3-phosphate <=> Glycerone phosphate (R01015, EC 5.3.1.1). Catalysed by triosephosphate isomerase (TIM): ONI09_05645.
  D-Glyceraldehyde 3-phosphate <=> 3-Phospho-D-glyceroyl phosphate. D-Glyceraldehyde 3-phosphate + Orthophosphate + NAD+ <=> 3-Phospho-D-glyceroyl phosphate + NADH + H+ (R01061, EC 1.2.1.12). Catalysed by glyceraldehyde 3-phosphate dehydrogenase (phosphorylating): ONI09_03890.
  D-Glyceraldehyde 3-phosphate + D-Fructose 6-phosphate <=> D-Erythrose 4-phosphate + D-Xylulose 5-phosphate. D-Fructose 6-phosphate + D-Glyceraldehyde 3-phosphate <=> D-Erythrose 4-phosphate + D-Xylulose 5-phosphate (R01067, EC 2.2.1.1). Catalysed by transketolase: tkt (ONI09_04175).
  D-Glyceraldehyde 3-phosphate + Sedoheptulose 7-phosphate <=> D-Xylulose 5-phosphate + D-Ribose 5-phosphate. Sedoheptulose 7-phosphate + D-Glyceraldehyde 3-phosphate <=> D-Ribose 5-phosphate + D-Xylulose 5-phosphate (R01641, EC 2.2.1.1). Catalysed by transketolase: tkt.
  D-Ribose 5-phosphate <=> 5-Phospho-alpha-D-ribose 1-diphosphate. ATP + D-Ribose 5-phosphate <=> AMP + 5-Phospho-alpha-D-ribose 1-diphosphate (R01049, EC 2.7.6.1). Catalysed by ribose-phosphate pyrophosphokinase: ONI09_00155.
  D-Glyceraldehyde 3-phosphate + Sedoheptulose 7-phosphate <=> D-Erythrose 4-phosphate + D-Fructose 6-phosphate. Sedoheptulose 7-phosphate + D-Glyceraldehyde 3-phosphate <=> D-Erythrose 4-phosphate + D-Fructose 6-phosphate (R08575, EC 2.2.1.2). Catalysed by transaldolase: fsa (ONI09_05165).
  D-Fructose 6-phosphate <=> D-Fructose 1,6-bisphosphate. D-Fructose 1,6-bisphosphate + H2O <=> D-Fructose 6-phosphate + Orthophosphate (R00762, EC 3.1.3.11). Catalysed by fructose-1,6-bisphosphatase II: glpX (ONI09_02810).
  2-Oxoadipate <=> Glutaryl-CoA. 2-Oxoadipate + CoA + NAD+ <=> Glutaryl-CoA + CO2 + NADH + H+ (R01933, EC 1.2.1.-). Catalysed by dihydrolipoyl dehydrogenase: lpdA; 2-oxoglutarate dehydrogenase E2 component (dihydrolipoamide succinyltransferase): odhB.
  Propanoyl-CoA <=> (S)-Methylmalonyl-CoA. ATP + Propanoyl-CoA + HCO3- <=> ADP + Orthophosphate + (S)-Methylmalonyl-CoA (R01859, EC 6.4.1.3). Catalysed by propionyl-CoA carboxylase alpha subunit: ONI09_03985; propionyl-CoA carboxylase beta subunit: ONI09_00500.
  Isocitrate <=> Oxalosuccinate. Isocitrate + NADP+ <=> Oxalosuccinate + NADPH + H+ (R01899, EC 1.1.1.42). Catalysed by isocitrate dehydrogenase: icd (ONI09_02285).
  Oxalosuccinate <=> 2-Oxoglutarate. Oxalosuccinate <=> 2-Oxoglutarate + CO2 (R00268, EC 1.1.1.42). Catalysed by isocitrate dehydrogenase: icd.
  (S)-Malate <=> Fumarate. (S)-Malate <=> Fumarate + H2O (R01082, EC 4.2.1.2). Catalysed by fumarate hydratase, class II: fumC (ONI09_03670).
  1D-myo-Inositol 3-phosphate <=> myo-Inositol. 1D-myo-Inositol 3-phosphate + H2O <=> myo-Inositol + Orthophosphate (R01187, EC 3.1.3.25). Catalysed by myo-inositol-1(or 4)-monophosphatase: ONI09_06580.
  Succinate <=> Succinyl-CoA. ATP + Succinate + CoA <=> ADP + Orthophosphate + Succinyl-CoA (R00405, EC 6.2.1.5). Catalysed by succinyl-CoA synthetase alpha subunit: sucD (ONI09_06235); succinyl-CoA synthetase beta subunit: sucC (ONI09_06240).
  Succinate <=> Fumarate. Quinone + Succinate <=> Hydroquinone + Fumarate (R02164, EC 1.3.5.1). Catalysed by succinate dehydrogenase flavoprotein subunit: sdhA (ONI09_03970); succinate dehydrogenase iron-sulfur subunit: ONI09_02615; succinate dehydrogenase cytochrome b subunit: sdhC (ONI09_06305); succinate dehydrogenase membrane anchor subunit: sdhD (ONI09_06310).
  L-Threonine <=> Glycine. L-Threonine <=> Glycine + Acetaldehyde (R00751, EC 4.1.2.48). Catalysed by threonine aldolase: ONI09_03520, ONI09_03525.
  Fe-coproporphyrin III <=> Coproporphyrin III. Fe-coproporphyrin III + 2 H+ <=> Coproporphyrin III + Fe2+ (R11329, EC 4.99.1.9). Catalysed by protoporphyrin/coproporphyrin ferrochelatase: hemH.
  Aminofructose 6-phosphate <=> Iminoerythrose 4-phosphate. Aminofructose 6-phosphate + D-Ribose 5-phosphate <=> Iminoerythrose 4-phosphate + Sedoheptulose 7-phosphate (R06590, EC 2.2.1.1). Catalysed by transketolase: tkt.
  AMP <=> ADP. ATP + AMP <=> 2 ADP (R00127, EC 2.7.4.3). Catalysed by adenylate kinase: ONI09_02960.
  IMP <=> 1-(5'-Phosphoribosyl)-5-formamido-4-imidazolecarboxamide. IMP + H2O <=> 1-(5'-Phosphoribosyl)-5-formamido-4-imidazolecarboxamide (R01127, EC 3.5.4.10). Catalysed by phosphoribosylaminoimidazolecarboxamide formyltransferase / IMP cyclohydrolase: purH (ONI09_01650).
  IMP <=> Xanthosine 5'-phosphate. IMP + NAD+ + H2O <=> Xanthosine 5'-phosphate + NADH + H+ (R01130, EC 1.1.1.205). Catalysed by IMP dehydrogenase: guaB (ONI09_05630).
  Xanthosine 5'-phosphate <=> Xanthosine. Xanthosine 5'-phosphate + H2O <=> Xanthosine + Orthophosphate (R02719, EC 3.1.3.5). Catalysed by 5'/3'-nucleotidase: surE (ONI09_02180).
  5-Phosphoribosylamine <=> 5-Phospho-alpha-D-ribose 1-diphosphate. 5-Phosphoribosylamine + Diphosphate + L-Glutamate <=> L-Glutamine + 5-Phospho-alpha-D-ribose 1-diphosphate + H2O (R01072, EC 2.4.2.14). Catalysed by amidophosphoribosyltransferase: purF (ONI09_02045).
  Apo-[acyl-carrier protein] <=> Acyl-carrier protein. CoA + Apo-[acyl-carrier protein] <=> Adenosine 3',5'-bisphosphate + Acyl-carrier protein (R01625, EC 2.7.8.7). Catalysed by holo-[acyl-carrier protein] synthase: ONI09_01365.
  N-Acetylornithine <=> N-Acetyl-L-glutamate 5-semialdehyde. N-Acetylornithine + 2-Oxoglutarate <=> N-Acetyl-L-glutamate 5-semialdehyde + L-Glutamate (R02283, EC 2.6.1.11). Catalysed by acetylornithine/N-succinyldiaminopimelate aminotransferase: ONI09_05215, ONI09_06595.
  5-Phosphoribosylamine <=> 5'-Phosphoribosylglycinamide. ATP + 5-Phosphoribosylamine + Glycine <=> ADP + Orthophosphate + 5'-Phosphoribosylglycinamide (R04144, EC 6.3.4.13). Catalysed by phosphoribosylamine---glycine ligase: purD (ONI09_00140).
  5'-Phosphoribosylglycinamide <=> 5'-Phosphoribosyl-N-formylglycinamide. 10-Formyltetrahydrofolate + 5'-Phosphoribosylglycinamide <=> Tetrahydrofolate + 5'-Phosphoribosyl-N-formylglycinamide (R04325, EC 2.1.2.2). Catalysed by phosphoribosylglycinamide formyltransferase 1: purN (ONI09_02415).
  5'-Phosphoribosyl-N-formylglycinamide <=> 2-(Formamido)-N1-(5'-phosphoribosyl)acetamidine. ATP + 5'-Phosphoribosyl-N-formylglycinamide + L-Glutamine + H2O <=> ADP + Orthophosphate + 2-(Formamido)-N1-(5'-phosphoribosyl)acetamidine + L-Glutamate (R04463, EC 6.3.5.3). Catalysed by phosphoribosylformylglycinamidine synthase subunit PurQ / glutaminase: ONI09_01080; phosphoribosylformylglycinamidine synthase subunit PurSL: ONI09_06170.
  2-(Formamido)-N1-(5'-phosphoribosyl)acetamidine <=> Aminoimidazole ribotide. ATP + 2-(Formamido)-N1-(5'-phosphoribosyl)acetamidine <=> ADP + Orthophosphate + Aminoimidazole ribotide (R04208, EC 6.3.3.1). Catalysed by phosphoribosylformylglycinamidine cyclo-ligase: purM (ONI09_01105).
  Aminoimidazole ribotide <=> 5-Carboxyamino-1-(5-phospho-D-ribosyl)imidazole. ATP + Aminoimidazole ribotide + HCO3- <=> ADP + Orthophosphate + 5-Carboxyamino-1-(5-phospho-D-ribosyl)imidazole (R07404, EC 6.3.4.18). Catalysed by 5-(carboxyamino)imidazole ribonucleotide synthase: ONI09_01965.
  5-Carboxyamino-1-(5-phospho-D-ribosyl)imidazole <=> 1-(5-Phospho-D-ribosyl)-5-amino-4-imidazolecarboxylate (R07405, EC 5.4.99.18). Catalysed by 5-(carboxyamino)imidazole ribonucleotide mutase: purE (ONI09_06715).
  1-(5-Phospho-D-ribosyl)-5-amino-4-imidazolecarboxylate <=> 1-(5'-Phosphoribosyl)-5-amino-4-(N-succinocarboxamide)-imidazole. ATP + 1-(5-Phospho-D-ribosyl)-5-amino-4-imidazolecarboxylate + L-Aspartate <=> ADP + Orthophosphate + 1-(5'-Phosphoribosyl)-5-amino-4-(N-succinocarboxamide)-imidazole (R04591, EC 6.3.2.6). Catalysed by phosphoribosylaminoimidazole-succinocarboxamide synthase: ONI09_01100.
  1-(5'-Phosphoribosyl)-5-amino-4-(N-succinocarboxamide)-imidazole <=> 1-(5'-Phosphoribosyl)-5-amino-4-imidazolecarboxamide. 1-(5'-Phosphoribosyl)-5-amino-4-(N-succinocarboxamide)-imidazole <=> Fumarate + 1-(5'-Phosphoribosyl)-5-amino-4-imidazolecarboxamide (R04559, EC 4.3.2.2). Catalysed by adenylosuccinate lyase: purB (ONI09_02310).
  1-(5'-Phosphoribosyl)-5-amino-4-imidazolecarboxamide <=> 1-(5'-Phosphoribosyl)-5-formamido-4-imidazolecarboxamide. 10-Formyltetrahydrofolate + 1-(5'-Phosphoribosyl)-5-amino-4-imidazolecarboxamide <=> Tetrahydrofolate + 1-(5'-Phosphoribosyl)-5-formamido-4-imidazolecarboxamide (R04560, EC 2.1.2.3). Catalysed by phosphoribosylaminoimidazolecarboxamide formyltransferase / IMP cyclohydrolase: purH.
  2-Octaprenyl-6-methoxy-1,4-benzoquinone <=> 2-Octaprenyl-3-methyl-6-methoxy-1,4-benzoquinone. 2-Octaprenyl-6-methoxy-1,4-benzoquinone + S-Adenosyl-L-methionine <=> 2-Octaprenyl-3-methyl-6-methoxy-1,4-benzoquinone + S-Adenosyl-L-homocysteine (R04990). Catalysed by demethylmenaquinone methyltransferase / 2-methoxy-6-polyprenyl-1,4-benzoquinol methylase: ubiE.
  2-Octaprenyl-3-methyl-5-hydroxy-6-methoxy-1,4-benzoquinone <=> Ubiquinone-8. 2-Octaprenyl-3-methyl-5-hydroxy-6-methoxy-1,4-benzoquinone + S-Adenosyl-L-methionine <=> Ubiquinone-8 + S-Adenosyl-L-homocysteine (R05614, EC 2.1.1.64). Catalysed by 2-polyprenyl-6-hydroxyphenyl methylase / 3-demethylubiquinone-9 3-methyltransferase: ubiG.
  Enzyme N6-(dihydrolipoyl)lysine + NAD+ <=> Enzyme N6-(lipoyl)lysine + NADH + H+ (R07618, EC 1.8.1.4). Catalysed by dihydrolipoyl dehydrogenase: lpdA.

## Other genes on the map
  ppdK (ONI09_02800): pyruvate, phosphate dikinase [K01006; EC 2.7.9.1]
  plsX (ONI09_00905): phosphate acyltransferase PlsX [K03621; EC 2.3.1.274]
